One subsystem of Path2Models BMID000000142056, a genome-scale metabolic model of Desulfovibrio piezophilus (strain DSM 21447 / JCM 15486 / C1TLV30): 8 reactions and 8 genes.
The model assigns no subsystems; reactions are grouped by the KEGG pathway of their KEGG reaction, so a group may be only a fragment of its pathway. Arrows are two-way because the pipeline did not curate directions.

reaction | equation | compartment | EC | gene rule | PMID
1-(5-phospho-D-ribosyl)-ATP:diphosphate phospho-alpha-D-ribosyl-transferase | ATP + 5-phosphoribosyl diphosphate ⇌ diphosphate(3-) + 1-(5-phospho-D-ribosyl)-ATP | intracellular | 2.4.2.17 | BN4_12562 | -
5-Amino-2-oxopentanoate:2-oxoglutarate aminotransferase | 3-(imidazol-4-yl)-2-oxopropyl phosphate(2-) + L-glutamate ⇌ L-histidinol phosphate(1-) + 2-oxoglutarate | intracellular | 2.6.1.9 | BN4_11795 | -
D-erythro-1-(Imidazol-4-yl)glycerol 3-phosphate hydro-lyase | 3-(imidazol-4-yl)-2-oxopropyl phosphate(2-) + H2O ⇌ D-erythro-1-(imidazol-4-yl)glycerol 3-phosphate(2-) | intracellular | 4.2.1.19 | BN4_20379 | -
R04558 | H(+) + D-erythro-1-(imidazol-4-yl)glycerol 3-phosphate(2-) + 5-amino-1-(5-phospho-D-ribosyl)imidazole-4-carboxamide(2-) + L-glutamate ⇌ 5-[(5-phospho-1-deoxy-D-ribulos-1-ylimino)methylamino]-1-(5-phospho-D-ribosyl)imidazole-4-carboxamide + L-glutamine zwitterion | intracellular | 2.4.2.-, 4.1.3.- | BN4_10273 or BN4_10274 | -
N-(5'-Phospho-D-ribosylformimino)-5-amino-1- (5''-phospho-D-ribosyl)-4-imidazolecarboxamide ketol-isomerase | 1-(5-phospho-D-ribosyl)-5-[(5-phospho-D-ribosylamino)methylideneamino]imidazole-4-carboxamide(4-) ⇌ 5-[(5-phospho-1-deoxy-D-ribulos-1-ylimino)methylamino]-1-(5-phospho-D-ribosyl)imidazole-4-carboxamide | intracellular | 5.3.1.16 | BN4_20381 | -
1-(5-phospho-D-ribosyl)-AMP 1,6-hydrolase | 1-(5-phospho-D-ribosyl)-5-[(5-phospho-D-ribosylamino)methylideneamino]imidazole-4-carboxamide(4-) ⇌ 1-(5-phosphoribosyl)-5'-AMP + H2O | intracellular | 3.5.4.19 | BN4_12561 | -
L-histidinal:NAD+ oxidoreductase | H2O + L-histidinal + NAD(+) ⇌ 2 H(+) + NADH(2-) + L-histidine zwitterion | intracellular | 1.1.1.23 | BN4_10865 | -
L-Histidinol:NAD+ oxidoreductase | H(+) + NADH(2-) + L-histidinal ⇌ L-histidinol(1+) + NAD(+) | intracellular | 1.1.1.23 | BN4_10865 | -

Subsystem: Histidine metabolism